Clostridium_thermocellum_DSM_1313_SEED_model (marcelo-nd/bacarena_DF), a genome-scale metabolic model of Acetivibrio thermocellus DSM 1313: subsystems with one or two reactions
The model file names no subsystems; reactions are grouped by the subsystem or pathway that their identifiers have in BiGG, VMH, KEGG or MetaCyc, so a group may be only a fragment of its pathway.

- dTDPglucose => H2O + dTDP-4-oxo-6-deoxy-D-glucose in the cytosol_0. dTDPglucose 4,6-hydro-lyase (EC 4.2.1.46), encoded by fig|637887.3.peg.1239.
- dTDP-4-oxo-6-deoxy-D-glucose <=> dTDP-4-oxo-L-rhamnose in the cytosol_0. dTDP-4-dehydro-6-deoxy-D-glucose 3,5-epimerase (EC 5.1.3.13), encoded by fig|637887.3.peg.980 or fig|637887.3.peg.157.
Subsystem: Streptomycin biosynthesis

- UDP-apiose + Cosmetin <=> UDP + Apiin in the cytosol_0. UDP apiose apigenin 7 O beta D glucoside 2 O beta D apiofuranosyltransferase (EC 2.4.2.25), encoded by fig|637887.3.peg.1377.
Subsystem: Flavone and flavonol biosynthesis

- H2O + NAD + trans-2-Methyl-5-isopropylhexa-2,5-dienal <=> NADH + 2 H+ + trans-2-Methyl-5-isopropylhexa-2,5-dienoic acid in the cytosol_0. trans-2-Methyl-5-isopropylhexa-2,5-dienal dehydrogenase (EC 1.2.1.-), encoded by fig|637887.3.peg.1373.
- H2O + NAD + cis-2-Methyl-5-isopropylhexa-2,5-dienal <=> NADH + 2 H+ + cis-2-Methyl-5-isopropylhexa-2,5-dienoic acid in the cytosol_0. cis-2-Methyl-5-isopropylhexa-2,5-dienal dehydrogenase (EC 1.2.1.-), encoded by fig|637887.3.peg.1373.
Subsystem: Limonene and pinene degradation

- H2O + H+ + Guanosine <=> NH3 + Xanthosine in the cytosol_0. Guanosine aminohydrolase (EC 3.5.4.15), encoded by fig|637887.3.peg.467.
Subsystem: superpathway of purines degradation in plants

- Putrescine + Spermidine <=> 1,3-Propanediamine + Homospermidine in the cytosol_0. Spermidine putrescine 4 aminobutyltransferase propane 1 3 diamine forming (EC 2.5.1.44, 2.5.1.45), encoded by fig|637887.3.peg.420.
Subsystem: homospermidine biosynthesis

- H2O + PPi => 2 Phosphate + H+ in the cytosol_0. diphosphate phosphohydrolase (EC 3.6.1.1), encoded by fig|637887.3.peg.2144.
Subsystem: (aminomethyl)phosphonate degradation

- ATP + Selenate <=> PPi + H+ + Adenylylselenate in the cytosol_0. ATP selenate adenylyltransferase (EC 2.7.7.4), encoded by fig|637887.3.peg.3167.
Subsystem: Selenocompound metabolism

- 2 Putrescine <=> NH3 + Homospermidine in the cytosol_0. Putrescine:putrescine 4-aminobutyltransferase (ammonia-forming) (EC 2.5.1.44), encoded by fig|637887.3.peg.420.
Subsystem: Tropane, piperidine and pyridine alkaloid biosynthesis

- CTP + Ciliatine <=> PPi + H+ + CMPciliatine in the cytosol_0. CTP:ethanolamine-phosphate cytidylyltransferase (EC 2.7.7.14), encoded by fig|637887.3.peg.1121.
Subsystem: Phosphonate and phosphinate metabolism

- H2O + NAD + beta-Alanopine <=> NADH + Pyruvate + H+ + beta-Alanine in the cytosol_0. N D 1 carboxyethyl beta alanine NAD oxidoreductase beta alanine forming (EC 1.5.1.26), encoded by fig|637887.3.peg.1135.
Subsystem: pyruvate fermentation to opines

- (3S)-Citryl-CoA <=> Acetyl-CoA + Oxaloacetate + H+ in the cytosol_0. 3S citryl CoA oxaloacetate lyase acetyl CoA forming (EC 4.1.3.34), encoded by fig|637887.3.peg.2397 or fig|637887.3.peg.2398.
Subsystem: Carbon fixation pathways in prokaryotes

- UDP-N-acetyl-D-mannosamine + Undecaprenyl diphospho N-acetyl-glucosamine <=> UDP + N-Acetyl-beta-D-mannosaminyl-1,4-N-acetyl-D- glucosaminyldiphosphoundecaprenol in the cytosol_0. UDP N acetyl D mannosamine N acetyl beta D glucosaminyldiphosphoundecaprenol beta 1 4 N acetylmannosaminyltransferase (EC 2.4.1.187), encoded by fig|637887.3.peg.319.
Subsystem: poly(ribitol phosphate) wall teichoic acid biosynthesis I (B. subtilis)

- S-Adenosyl-L-methionine + Cycloartenol <=> S-Adenosyl-homocysteine + H+ + 24-Methylenecycloartanol in the cytosol_0. rxn07312 (EC 2.1.1.41), encoded by fig|637887.3.peg.1134.
- S-Adenosyl-L-methionine + Zymosterol <=> S-Adenosyl-homocysteine + H+ + Fecosterol in the cytosol_0. S-Adenosyl-L-methionine:zymosterol C-methyltransferase (EC 2.1.1.41), encoded by fig|637887.3.peg.1134.
Subsystem: Steroid biosynthesis

- 2 Sucrose <=> D-Glucose + 1F-beta-D-Fructosylsucrose in the cytosol_0. sucrose sucrose 1 beta D fructosyltransferase (EC 2.4.1.99), encoded by fig|637887.3.peg.1190.
Subsystem: fructan biosynthesis

- ATP + Dephospho-CoA <=> Adenine + 2'-(5''-triphosphoribosyl)-3'-dephospho-CoA in the cytosol_0. ATP 3 dephospho CoA 5 triphosphoribosyltransferase (EC 2.4.2.52, 2.7.8.25), encoded by fig|637887.3.peg.201.
Subsystem: citrate lyase activation

- L-Arginine + Glyceraldehyde3-phosphate <=> Phosphate + H+ + L-N2-(2-Carboxyethyl)arginine in the cytosol_0. rxn03762 (EC 2.5.1.66), encoded by fig|637887.3.peg.1936 or fig|637887.3.peg.3270 or fig|637887.3.peg.219.
Subsystem: Clavulanic acid biosynthesis

- H2O + Benzamide => NH3 + Benzoate in the cytosol_0. Acylamide aminohydrolase (EC 3.5.1.4), encoded by fig|637887.3.peg.3262.
Subsystem: Aminobenzoate degradation

- CMP + 2 H+ + Plasmenylethanolamine <=> CDPethanolamine + 1-Alkenyl-2-acylglycerol in the cytosol_0. rxn07261 (EC 2.7.8.1), encoded by fig|637887.3.peg.1358.
- CDPethanolamine + 1-Alkyl-2-acylglycerol <=> CMP + 2 H+ + 1-Alkyl-2-acylglycerophosphoethanolamine in the cytosol_0. CDPethanolamine 1 alkyl 2 acylglycerol ethanolaminephosphotransferase (EC 2.7.8.1), encoded by fig|637887.3.peg.1358.
Subsystem: Ether lipid metabolism

- UDP-galactose + Undecaprenylphosphate <=> UMP + alpha-D-Galactosyl-diphosphoundecaprenol in the cytosol_0. UDP galactose:undecaprenyl-phosphate galactose phosphotransferase (EC 2.7.8.6), encoded by fig|637887.3.peg.997 or fig|637887.3.peg.254.
Subsystem: succinoglycan biosynthesis

- S-Adenosyl-L-methionine + 16-Methoxy-2,3-dihydro-3-hydroxytabersonine <=> S-Adenosyl-homocysteine + H+ + Deacetoxyvindoline in the cytosol_0. S Adenosyl L methionine 16 methoxy 2 3 dihydro 3 hydroxytabersonine N methyltransferase (EC 2.1.1.99), encoded by fig|637887.3.peg.1438.
Subsystem: Indole alkaloid biosynthesis

- 2 H+ + 2 O2- => O2 + H2O2 in the cytosol_0. Superoxide:superoxide oxidoreductase (EC 1.15.1.1), encoded by fig|637887.3.peg.614.
Subsystem: superoxide radicals degradation

- H2O + GTP => Formate + H+ + 7,8-Dihydroneopterin 3'-triphosphate in the cytosol_0. GTP 7,8-8,9-dihydrolase (EC 3.5.4.16), encoded by fig|637887.3.peg.3146.
- Farnesylfarnesylgeraniol + 1-4-Dihydroxy-2-naphthoate => PPi + 2-Demethylmenaquinol 8 + CO2 in the cytosol_0. 1,4-dihydroxy-2-naphthoate octaprenyltransferase (EC 2.5.1.74), encoded by unknown gene.
Subsystem: superpathway of chorismate metabolism

- H2O + NAD + 1-Hydroxy-2-naphthaldehyde <=> NADH + 2 H+ + 1-Hydroxy-2-naphthoate in the cytosol_0. rxn03921 (EC 1.2.1.-), encoded by fig|637887.3.peg.1373.
- H2O + NAD + o-Formylbenzoic acid <=> NADH + 2 H+ + Phthalate in the cytosol_0. 2 formylbenzoate NAD oxidoreductase (EC 1.2.1.78), encoded by fig|637887.3.peg.1373.
Subsystem: Polycyclic aromatic hydrocarbon degradation

- Isopentenyldiphosphate + Farnesyldiphosphate => PPi + H+ + trans,trans,cis-Geranylgeranyl diphosphate in the cytosol_0. Farnesyl diphosphate Isopentenyl diphosphate farnesyl cistransferase (EC 2.5.1.-), encoded by fig|637887.3.peg.1330.
Subsystem: rubber biosynthesis

- DMAPP + Leachianone G <=> PPi + H+ + Sophoraflavanone G in the cytosol_0. dimethylallyl-diphosphate:leachianone-G 2''-dimethylallyltransferase (EC 2.5.1.71), encoded by fig|637887.3.peg.1569.
Subsystem: sophoraflavanone G biosynthesis

- dTDP-4-oxo-2,6-dideoxy-D-glucose <=> dTDP-4-oxo-2,6-dideoxy-L-mannose in the cytosol_0. dTDP-4-oxo-2,6-dideoxy-D-glucose 3,5-epimerase (EC 5.1.3.-), encoded by fig|637887.3.peg.985.
Subsystem: Polyketide sugar unit biosynthesis

- NAD + 1-Alcohol <=> NADH + H+ + RCHO in the cytosol_0. primary_alcohol:NAD+ oxidoreductase (EC 1.1.1.1, 1.1.1.71), encoded by fig|637887.3.peg.1957 or fig|637887.3.peg.1986 or fig|637887.3.peg.1992.
- (S)-3-Hydroxybutyryl-CoA <=> H2O + Crotonyl-CoA in the cytosol_0. (S)-3-Hydroxybutanoyl-CoA hydro-lyase (EC 4.2.1.-, 4.2.1.17, 4.2.1.55), encoded by fig|637887.3.peg.2529.
Subsystem: Fatty Acid Degradation

- CTP + N-Methylethanolamine phosphate <=> PPi + CDP-N-methylethanolamine in the cytosol_0. CTP:N-methylethanolamine-phosphate cytidylyltransferase (EC 2.7.7.57), encoded by fig|637887.3.peg.531.
Subsystem: superpathway of phospholipid biosynthesis II (plants)

- ADP [cytosol_0] + Phosphate [cytosol_0] + 4 H+ [extracellular_0] <=> H2O [cytosol_0] + ATP [cytosol_0] + 3 H+ [cytosol_0]. F1 ATPase (EC 3.6.3.14, 7.1.2.2), encoded by fig|637887.3.peg.212 and unknown gene and fig|637887.3.peg.211 and fig|637887.3.peg.208 and fig|637887.3.peg.210 and unknown gene and fig|637887.3.peg.209 and unknown genes.
Subsystem: ATP biosynthesis

- S-Adenosyl-L-methionine + UroporphyrinogenIII <=> S-Adenosyl-homocysteine + H+ + Precorrin 1 in the cytosol_0. S-adenosyl-L-methionine:uroporphyrinogen-III C-methyltransferase (EC 2.1.1.107), encoded by fig|637887.3.peg.119.
- S-Adenosyl-L-methionine + Precorrin 1 <=> S-Adenosyl-homocysteine + Precorrin 2 in the cytosol_0. S-adenosyl-L-methionine:precorrin-1 C-methyltransferase (EC 2.1.1.107), encoded by fig|637887.3.peg.119.
Subsystem: adenosylcobalamin biosynthesis II (aerobic)

- L-Alanine <=> D-Alanine in the cytosol_0. alanine racemase (EC 5.1.1.1), encoded by fig|637887.3.peg.315.
- ATP + 2 D-Alanine => Phosphate + ADP + Ala-Ala + H+ in the cytosol_0. D-AlanineD-Alanine ligase (ADP-forming) (EC 6.3.2.4), encoded by unknown gene.
Subsystem: D-Alanine metabolism

- H2O + Penam <=> H+ + Penicilloic acid in the cytosol_0. Penicillin hydrolase (EC 3.5.2.6), encoded by fig|637887.3.peg.1200.
Subsystem: Penicillin and cephalosporin biosynthesis

- H2O + O2 + Cyclohexanamine <=> NH3 + H2O2 + Cyclohexanone in the cytosol_0. Cyclohexylamine:oxygen oxidoreductase (deaminating) (EC 1.4.3.12), encoded by fig|637887.3.peg.3299.
Subsystem: Caprolactam degradation

- CTP + KDO => PPi + H+ + CMP-KDO in the cytosol_0. CTP:3-deoxy-D-manno-octulosonate cytidylyltransferase (EC 2.7.7.38), encoded by fig|637887.3.peg.1331.
Subsystem: Lipopolysaccharide biosynthesis

- NADH + H+ + Ubiquinone-8 => NAD + Ubiquinol-8 in the cytosol_0. dihydronicotinamide adenine dinucleotide coenzyme Q reductase (EC 1.6.5.2, 1.6.5.3, 1.6.5.9), encoded by fig|637887.3.peg.1830.
Subsystem: aerobic respiration I (cytochrome c)

- H2O + 3-Ketolactose <=> beta-D-Glucose + 3-Keto-beta-D-galactose in the cytosol_0. 3-Ketolactose galactohydrolase (EC 3.2.1.23), encoded by fig|637887.3.peg.896 or fig|637887.3.peg.3127.
Subsystem: lactose degradation II

- (Z)-Phenylacetaldehyde oxime <=> H2O + Benzyl cyanide in the cytosol_0. (Z)-phenylacetaldehyde-oxime hydro-lyase (EC 4.99.1.7), encoded by fig|637887.3.peg.315.
Subsystem: Cyanoamino acid metabolism

- Isopentenyldiphosphate + Geranylgeranyl diphosphate => PPi + H+ + pendp in the cytosol_0. geranylgeranyl diphosphate isopentenyl diphosphate transtransferase (EC 2.5.1.81), encoded by fig|637887.3.peg.1826 or fig|637887.3.peg.1827.
Subsystem: ophiobolin F biosynthesis

- 3-phosphoadenylylsulfate + trdrd => Adenosine 3-5-bisphosphate + H+ + Sulfite + trdox in the cytosol_0. adenosine 3 5 bisphosphate sulfite oxidized thioredoxin oxidoreductase 3 phosphoadenosine 5 phosphosulfate forming (EC 1.8.4.8), encoded by fig|637887.3.peg.126 and unknown gene.
Subsystem: Sulfur metabolism

- NADH + H+ + Chloral hydrate <=> H2O + NAD + Trichloroethanol in the cytosol_0. Trichloroethanol:NAD+ oxidoreductase (EC 1.1.1.1), encoded by fig|637887.3.peg.1992 or fig|637887.3.peg.1957 or fig|637887.3.peg.1986.
Subsystem: Metabolism of xenobiotics by cytochrome P450

- CMP-N-acetylneuraminate + GM3 <=> CMP + H+ + GD3 in the cytosol_0. CMP N acetylneuraminate alpha N acetylneuraminyl 2 3 beta D galactoside alpha 2 8 N acetylneuraminyltransferase (EC 2.4.99.8), encoded by fig|637887.3.peg.1513.
- H2O + GM1 <=> Galactose + GM2 in the cytosol_0. D Galactosyl N acetyl D galactosaminyl N acetylneuraminyl D galactosyl D glucosylceramide galactohydrolase (EC 3.2.1.23), encoded by fig|637887.3.peg.3127 or fig|637887.3.peg.896.
Subsystem: Glycosphingolipid biosynthesis - ganglio series

- ATP + DMAPP <=> PPi + H+ + Isopentenyl-ATP in the cytosol_0. 2-Isopentenyl-diphosphate:ATP delta2-isopentenyltransferase (EC 2.5.1.-, 2.5.1.112), encoded by fig|637887.3.peg.183.
- ADP + DMAPP <=> PPi + H+ + Isopentenyl-ADP in the cytosol_0. 2-Isopentenyl-diphosphate:ADP delta2-isopentenyltransferase (EC 2.5.1.-, 2.5.1.112), encoded by fig|637887.3.peg.183.
Subsystem: Zeatin biosynthesis

- ATP + CoA + ocdca => PPi + AMP + H+ + strcoa in the cytosol_0. acyl coenzyme A ligase (EC 6.2.1.3), encoded by fig|637887.3.peg.742 or fig|637887.3.peg.2282 or fig|637887.3.peg.1129 or fig|637887.3.peg.2171.
- ATP + CoA + Myristic acid => PPi + AMP + H+ + Myristoyl-CoA in the cytosol_0. acyl coenzyme A ligase (EC 6.2.1.3), encoded by fig|637887.3.peg.2282 or fig|637887.3.peg.1129 or fig|637887.3.peg.742 or fig|637887.3.peg.2171.
Subsystem: long-chain fatty acid activation

- NADPH + H+ + N2-Acetyl-L-aminoadipyl-delta-phosphate => NADP + Phosphate + N2-Acetyl-L-aminoadipate semialdehyde in the cytosol_0. rxn04658 (EC 1.2.1.-), encoded by fig|637887.3.peg.1373.
Subsystem: L-lysine biosynthesis V

- Farnesyldiphosphate <=> PPi + H+ + alpha-Farnesene in the cytosol_0. 2E 6E farnesyl diphosphate lyase 3E 6E alpha farnesene forming (EC 4.2.3.46), encoded by fig|637887.3.peg.1617.
Subsystem: Sesquiterpenoid and triterpenoid biosynthesis

- NAD + Glycerol <=> NADH + H+ + D-Glyceraldehyde in the cytosol_0. Glycerol:NAD+ oxidoreductase (EC 1.1.1.-, 1.1.1.1, 1.1.1.21), encoded by fig|637887.3.peg.1992 or fig|637887.3.peg.1986 or fig|637887.3.peg.1957.
- H2O + NAD + D-Glyceraldehyde => NADH + 2 H+ + Glycerate in the cytosol_0. D-Glyceraldehyde:NAD+ oxidoreductase (EC 1.2.1.3), encoded by fig|637887.3.peg.3183.
Subsystem: Glycerolipid metabolism

- H2O + Acrylamide => NH3 + Acrylate in the cytosol_0. AMID5 (EC 3.5.1.4), encoded by fig|637887.3.peg.3262.
Subsystem: Styrene degradation

- NAD + 3,4-Dihydroxyphenylethyleneglycol <=> NADH + H+ + 3,4-Dihydroxymandelaldehyde in the cytosol_0. 3,4-Dihydroxyphenylethyleneglycol:NAD+ oxidoreductase (EC 1.1.1.1), encoded by fig|637887.3.peg.1992 or fig|637887.3.peg.1957 or fig|637887.3.peg.1986.
Subsystem: Tyrosine metabolism

- ATP + Sedoheptulose7-phosphate <=> ADP + H+ + Sedoheptulose 1,7-bisphosphate in the cytosol_0. ATP:Sedoheptulose 7-phosphate 1-phosphotransferase (EC 2.7.1.11), encoded by fig|637887.3.peg.1100.
Subsystem: sedoheptulose bisphosphate bypass

- HCN + Mercaptopyruvate <=> Pyruvate + H+ + Thiocyanate in the cytosol_0. 3-mercaptopyruvate:cyanide sulfurtransferase (EC 2.8.1.2), encoded by fig|637887.3.peg.2409.
Subsystem: L-cysteine degradation III

- H2O + Geranyldiphosphate <=> PPi + H+ + Linalool in the cytosol_0. geranyl-diphosphate diphosphate-lyase [(3R)-linalool-forming] (EC 4.2.3.26), encoded by fig|637887.3.peg.2321.
Subsystem: Monoterpenoid biosynthesis

- D-Glucose + D-Fructose <=> Gluconolactone + Sorbitol in the cytosol_0. D-Glucose:D-fructose oxidoreductase (EC 1.1.99.28), encoded by fig|637887.3.peg.959.
Subsystem: sorbitol biosynthesis II

- 2-Hydroxymuconate => 4-Oxalocrotonate in the cytosol_0. 4-oxalocrotonate tautomerase (EC 5.3.2.-, 5.3.2.6), encoded by fig|637887.3.peg.1704.
Subsystem: Benzoate degradation

- 3 S-Adenosyl-L-methionine <=> 4 H+ + 3 5-Methylthioadenosine + Nicotianamine in the cytosol_0. S adenosyl L methionine S adenosyl L methionine 3 amino 3 carboxypropyltransferase (EC 2.5.1.43), encoded by fig|637887.3.peg.2766.
Subsystem: 2'-deoxymugineic acid phytosiderophore biosynthesis

- 4MOP + NAD + CoA => Isovaleryl-CoA + NADH + CO2 in the cytosol_0. 4 methyl 2 oxopentanoate NAD oxidoreductase CoA mehtylpropanoylating (EC 1.2.1.25), encoded by unknown gene.
Subsystem: L-leucine degradation I

- Undecaprenylphosphate + UDP-N-acetylglucosamine => Undecaprenyl diphospho N-acetyl-glucosamine + UMP in the cytosol_0. UDP N acetyl D glucosamine undecaprenyl phosphate N acetyl D glucosamine phosphotransferase (EC 2.7.8.33), encoded by unknown gene.
Subsystem: enterobacterial common antigen biosynthesis

- NAD + 3MOP + CoA => 2-Methylbutyryl-CoA + CO2 + NADH in the cytosol_0. S 3 methyl 2 oxopentanoate NAD 2 oxidoreductase CoA methylbutanoylating (EC 1.2.1.-, 1.2.1.25), encoded by unknown gene.
Subsystem: L-isoleucine degradation I